Pathway: Sulfur cycle - Alteromonas mediterranea MED64
KEGG pathway amag01320
Organism: Alteromonas mediterranea MED64 (Prokaryotes > Bacteria > other Gammaproteobacteria > Alteromonas)
Derived from the reference map by orthology, which does not show that the pathway is active here.
Class: Pathway map

Assimilatory sulfate reduction, sulfate => H2S (module M00176, complete in this genome):
1) Sulfate => Adenylyl sulfate. ATP + Sulfate <=> Diphosphate + Adenylyl sulfate (R00529, EC 2.7.7.4). Catalysed by sulfate adenylyltransferase subunit 1: I533_06230; sulfate adenylyltransferase subunit 2: I533_06245.
2) Adenylyl sulfate => 3'-Phosphoadenylyl sulfate. ATP + Adenylyl sulfate <=> ADP + 3'-Phosphoadenylyl sulfate (R00509, EC 2.7.1.25). Catalysed by adenylylsulfate kinase: I533_06240.
3) 3'-Phosphoadenylyl sulfate => Sulfite. Thioredoxin + 3'-Phosphoadenylyl sulfate <=> Thioredoxin disulfide + Sulfite + Adenosine 3',5'-bisphosphate (R02021, EC 1.8.4.8). Catalysed by phosphoadenosine phosphosulfate reductase: I533_15815.
4) Sulfite => Hydrogen sulfide. Hydrogen sulfide + 3 NADP+ + 3 H2O <=> Sulfite + 3 NADPH + 3 H+ (R00858, EC 1.8.1.2). Catalysed by sulfite reductase (NADPH) flavoprotein alpha-component: I533_15825; sulfite reductase (NADPH) hemoprotein beta-component: I533_15820.

Further reactions:
* Hydrogen sulfide => L-Cysteine. O-Acetyl-L-serine + Hydrogen sulfide <=> L-Cysteine + Acetate (R00897, EC 2.5.1.47). Catalysed by cysteine synthase: I533_05825, I533_05915, I533_10645.

Modules complete in this genome:
* Cysteine biosynthesis, serine => cysteine (M00021)
* Assimilatory sulfate reduction, sulfate => H2S (M00176)
